Inositol phosphate metabolism in Saccharomyces cerevisiae S288C
Subsystem of Results_151006_Aerobic_0.25_iMM904_NADcorrected_1127_FTHFLm_g_m_n_c (tlawrence3/Tasmanian-Devil), a genome-scale metabolic model of Saccharomyces cerevisiae S288C. It holds 3 reactions and 2 genes.
The model file names no subsystems; reactions are grouped by the subsystem or pathway that their identifiers have in BiGG, VMH, KEGG or MetaCyc, so a group may be only a fragment of its pathway.

reaction | equation | compartment | EC | gene rule | PMID
R_MI1PS: Myo Inositol 1 phosphate synthase | D Glucose 6 phosphate -> 1D myo Inositol 1 phosphate | cytosol | 5.5.1.4 | INO1 [YJL153C] | -
R_PMI12346PH: 5 diphosphoinositol 1 2 3 4 6 pentakisphosphate diphosphohydrolase | 5 Diphosphoinositol pentakisphosphate -> myo Inositol hexakisphosphate | cytosol | 3.6.1.52 | DDP1 [YOR163W] | -
R_PMI1346PH: Diphosphoinositol 1 3 4 6 tetrakisphosphate diphosphohydrolase | Diphosphoinositol_tetrakisphosphate -> 1D myo Inositol 1 3 4 5 6 pentakisphosphate | cytosol | - | DDP1 [YOR163W] | -